One subsystem of EMBL GEMs Allisonella histaminiformans DSM 15230, a genome-scale metabolic model of Allisonella histaminiformans DSM 15230: 4 reactions.
The model file names no subsystems; reactions are grouped by the subsystem or pathway that their identifiers have in BiGG, VMH, KEGG or MetaCyc, so a group may be only a fragment of its pathway.

1. 3 Hydroxyacyl ACPCoA Transacylase
   (R)-3-Hydroxydodecanoyl-[acyl-carrier protein] + CoA <=> Acyl carrier protein + (R)-3-Hydroxydodecanoyl-CoA  (cytosol)

2. 3 Hydroxyacyl ACPCoA Transacylase
   (R)-3-Hydroxyhexanoyl-[acyl-carrier protein] + CoA <=> Acyl carrier protein + (R)-Hydroxyhexanoyl-CoA  (cytosol)

3. 3R  3 Hydroxyacyl CoANADP oxidoreductase, EC 1.1.1.36
   3-Oxohexanoyl-CoA + H+ + NADPH <=> NADP+ + (R)-Hydroxyhexanoyl-CoA  (cytosol)

4. R  Hydroxyacyl CoANADP oxidoreductase
   3-Oxododecanoyl-CoA + H+ + NADPH <=> NADP+ + (R)-3-Hydroxydodecanoyl-CoA  (cytosol)

Subsystem: PHAs Metabolism